One subsystem of AGORA2 Escherichia coli B str REL606, a genome-scale metabolic model of Escherichia coli B str REL606, version 2.01: 203 reactions and 71 genes (part 2 of 2).

- Glycerol 3-phosphate + H+ + fa1coa,Iso-C14:0 CoA Isotetradecanoyl-CoA → 1-isotetradecanoyl-sn-glycerol 3-phosphate (12-methyl-tridecanoyl, iso-C14) + CoA in the cytosol. isotetradecanoyl-glycerol-3-phosphate O-acyltransferase (EC 2.3.1.15), encoded by (ECB_RS20820 or WP_001272796.1) or (ECB_RS15490 and ECB_RS05765).
- 1-isotetradecanoyl-sn-glycerol 3-phosphate (12-methyl-tridecanoyl, iso-C14) + fa1coa,Iso-C14:0 CoA Isotetradecanoyl-CoA → CoA + H+ + 1,2-diisotetradecanoyl-sn-glycerol 3-phosphate (12-methyl-tridecanoyl, iso-C14) in the cytosol. isotetradecanoyl-1-acylglycerol-3-phosphate O-acyltransferase (EC 2.3.1.51), encoded by ECB_RS15275 or WP_000965712.1.
- CTP + H+ + 1,2-diisotetradecanoyl-sn-glycerol 3-phosphate (12-methyl-tridecanoyl, iso-C14) → CDP-1,2-diisotetradecanoylglycerol (12-methyl-tridecanoyl, iso-C14) + Diphosphate in the cytosol. isotetradecanoyl-phosphatidate cytidylyltransferase (EC 2.7.7.41), encoded by ECB_RS00900 or ECB_RS07245 or WP_000922446.1.
- CDP-1,2-diisotetradecanoylglycerol (12-methyl-tridecanoyl, iso-C14) + Glycerol 3-phosphate → CMP + H+ + Phosphatidylglycerophosphate (12-methyltridecanoyl, iso-C14) in the cytosol. isotetradecanoyl-CDPdiacylglycerolsn-glycerol-3-phosphate 3-phosphatidyltransferase (EC 2.7.8.5), encoded by ECB_RS09935 or ECB_RS07240 or WP_001160187.1.
- H2O + Phosphatidylglycerophosphate (12-methyltridecanoyl, iso-C14) → Phosphatidylglycerol (12-methyltridecanoyl, iso-C14) + phosphate in the cytosol. isotetradecanoyl-Phosphatidylglycerophosphate phosphohydrolase (EC 3.1.3.27), encoded by (ECB_RS01920 or WP_000154044.1) or (ECB_RS06670 or WP_001256538.1).
- CDP-1,2-diisotetradecanoylglycerol (12-methyl-tridecanoyl, iso-C14) + L-serine → CMP + H+ + Phosphatidylserine (12-methyl-tridecanoyl, iso-C14) in the cytosol. isotetradecanoyl-CDPdiacylglycerol-serine O-phosphatidyltransferase (EC 2.7.8.8), encoded by ECB_RS13075.
- H+ + Phosphatidylserine (12-methyl-tridecanoyl, iso-C14) → CO2 + Phosphatidylethanolamine (12-methyl-tridecanoyl, iso-C14) in the cytosol. isotetradecanoyl-phosphatidylserine decarboxylase (EC 4.1.1.65), encoded by ECB_RS21445.
- Glycerol 3-phosphate + H+ + fa3coa,Iso-C15:0 CoA Isopentadecanoyl-CoA → 1-isopentadecanoyl-sn-glycerol 3-phosphate (13-methyl-tetradecanoyl, iso-C15) + CoA in the cytosol. isopentadecanoyl-glycerol-3-phosphate O-acyltransferase (EC 2.3.1.15), encoded by (ECB_RS20820 or WP_001272796.1) or (ECB_RS05765 and ECB_RS15490).
- 1-isopentadecanoyl-sn-glycerol 3-phosphate (13-methyl-tetradecanoyl, iso-C15) + fa3coa,Iso-C15:0 CoA Isopentadecanoyl-CoA → CoA + H+ + 1,2-diisopentadecanoyl-sn-glycerol 3-phosphate (13-methyl-tetradecanoyl, iso-C15) in the cytosol. isopentadecanoyl-1-acylglycerol-3-phosphate O-acyltransferase (EC 2.3.1.51), encoded by ECB_RS15275 or WP_000965712.1.
- CTP + H+ + 1,2-diisopentadecanoyl-sn-glycerol 3-phosphate (13-methyl-tetradecanoyl, iso-C15) → CDP-1,2-diisopentadecanoylglycerol (13-methyl-tetradecanoyl, iso-C15) + Diphosphate in the cytosol. isopentadecanoyl-phosphatidate cytidylyltransferase (EC 2.7.7.41), encoded by ECB_RS00900 or ECB_RS07245 or WP_000922446.1.
- CDP-1,2-diisopentadecanoylglycerol (13-methyl-tetradecanoyl, iso-C15) + Glycerol 3-phosphate → CMP + H+ + Phosphatidylglycerophosphate (13-methyltetradecanoyl, iso-C15) in the cytosol. isopentadecanoyl-CDPdiacylglycerolsn-glycerol-3-phosphate 3-phosphatidyltransferase (EC 2.7.8.5), encoded by ECB_RS09935 or ECB_RS07240 or WP_001160187.1.
- H2O + Phosphatidylglycerophosphate (13-methyltetradecanoyl, iso-C15) → Phosphatidylglycerol (13-methyltetradecanoyl, iso-C15) + phosphate in the cytosol. isopentadecanoyl-Phosphatidylglycerophosphate phosphohydrolase (EC 3.1.3.27), encoded by (ECB_RS01920 or WP_000154044.1) or (WP_001256538.1 or ECB_RS06670).
- CDP-1,2-diisopentadecanoylglycerol (13-methyl-tetradecanoyl, iso-C15) + L-serine → CMP + H+ + Phosphatidylserine (13-methyl-tetradecanoyl, iso-C15) in the cytosol. isopentadecanoyl-CDPdiacylglycerol-serine O-phosphatidyltransferase (EC 2.7.8.8), encoded by ECB_RS13075.
- H+ + Phosphatidylserine (13-methyl-tetradecanoyl, iso-C15) → CO2 + Phosphatidylethanolamine (13-methyl-tetradecanoyl, iso-C15) in the cytosol. isopentadecanoyl-phosphatidylserine decarboxylase (EC 4.1.1.65), encoded by ECB_RS21445.
- Glycerol 3-phosphate + H+ + fa6coa,Iso-C16:0 CoA Isohexadecanoyl-CoA → 1-isohexadecanoyl-sn-glycerol 3-phosphate (14-methyl-pentadecanoyl, iso-C16) + CoA in the cytosol. isohexadecanoyl-glycerol-3-phosphate O-acyltransferase (EC 2.3.1.15), encoded by (ECB_RS20820 or WP_001272796.1) or (ECB_RS15490 and ECB_RS05765).
- 1-isohexadecanoyl-sn-glycerol 3-phosphate (14-methyl-pentadecanoyl, iso-C16) + fa6coa,Iso-C16:0 CoA Isohexadecanoyl-CoA → CoA + H+ + 1,2-diisohexadecanoyl-sn-glycerol 3-phosphate (14-methyl-pentadecanoyl, iso-C16) in the cytosol. isohexadecanoyl-1-acylglycerol-3-phosphate O-acyltransferase (EC 2.3.1.51), encoded by ECB_RS15275 or WP_000965712.1.
- CTP + H+ + 1,2-diisohexadecanoyl-sn-glycerol 3-phosphate (14-methyl-pentadecanoyl, iso-C16) → CDP-1,2-diisohexadecanoylglycerol (14-methyl-pentadecanoyl, iso-C16) + Diphosphate in the cytosol. isohexadecanoyl-phosphatidate cytidylyltransferase (EC 2.7.7.41), encoded by ECB_RS00900 or ECB_RS07245 or WP_000922446.1.
- CDP-1,2-diisohexadecanoylglycerol (14-methyl-pentadecanoyl, iso-C16) + Glycerol 3-phosphate → CMP + H+ + Phosphatidylglycerophosphate (14-methylpentadecanoyl, iso-C16) in the cytosol. isohexadecanoyl-CDPdiacylglycerolsn-glycerol-3-phosphate 3-phosphatidyltransferase (EC 2.7.8.5), encoded by WP_001160187.1 or ECB_RS07240 or ECB_RS09935.
- H2O + Phosphatidylglycerophosphate (14-methylpentadecanoyl, iso-C16) → Phosphatidylglycerol (14-methylpentadecanoyl, iso-C16) + phosphate in the cytosol. isohexadecanoyl-Phosphatidylglycerophosphate phosphohydrolase (EC 3.1.3.27), encoded by (ECB_RS01920 or WP_000154044.1) or (ECB_RS06670 or WP_001256538.1).
- CDP-1,2-diisohexadecanoylglycerol (14-methyl-pentadecanoyl, iso-C16) + L-serine → CMP + H+ + Phosphatidylserine (14-methyl-pentadecanoyl, iso-C16) in the cytosol. isohexadecanoyl-CDPdiacylglycerol-serine O-phosphatidyltransferase (EC 2.7.8.8), encoded by ECB_RS13075.
- H+ + Phosphatidylserine (14-methyl-pentadecanoyl, iso-C16) → CO2 + Phosphatidylethanolamine (14-methyl-pentadecanoyl, iso-C16) in the cytosol. isohexadecanoyl-phosphatidylserine decarboxylase (EC 4.1.1.65), encoded by ECB_RS21445.
- Glycerol 3-phosphate + fa11coa, Iso-C17:0 CoA Isoheptadecanoyl-CoA → 1-isoheptadecanoyl-sn-glycerol 3-phosphate (15-methyl-hexadecanoyl, iso-C17) + CoA in the cytosol. isoheptadecanoyl-glycerol-3-phosphate O-acyltransferase (EC 2.3.1.15), encoded by (ECB_RS20820 or WP_001272796.1) or (ECB_RS05765 and ECB_RS15490).
- 1-isoheptadecanoyl-sn-glycerol 3-phosphate (15-methyl-hexadecanoyl, iso-C17) + fa11coa, Iso-C17:0 CoA Isoheptadecanoyl-CoA → CoA + 1,2-diisoheptadecanoyl-sn-glycerol 3-phosphate (15-methyl-hexadecanoyl, iso-C17) in the cytosol. isoheptadecanoyl-1-acylglycerol-3-phosphate O-acyltransferase (EC 2.3.1.51), encoded by ECB_RS15275 or WP_000965712.1.
- CTP + H+ + 1,2-diisoheptadecanoyl-sn-glycerol 3-phosphate (15-methyl-hexadecanoyl, iso-C17) → CDP-1,2-diisoheptadecanoylglycerol (15-methyl-hexadecanoyl, iso-C17) + Diphosphate in the cytosol. isoheptadecanoyl-phosphatidate cytidylyltransferase (EC 2.7.7.41), encoded by WP_000922446.1 or ECB_RS07245 or ECB_RS00900.
- CDP-1,2-diisoheptadecanoylglycerol (15-methyl-hexadecanoyl, iso-C17) + Glycerol 3-phosphate → CMP + H+ + Phosphatidylglycerophosphate (15-methyl-hexadecanoyl, iso-C17) in the cytosol. isoheptadecanoyl-CDPdiacylglycerolsn-glycerol-3-phosphate 3-phosphatidyltransferase (EC 2.7.8.5), encoded by ECB_RS09935 or ECB_RS07240 or WP_001160187.1.
- H2O + Phosphatidylglycerophosphate (15-methyl-hexadecanoyl, iso-C17) → Phosphatidylglycerol (15-methyl-hexadecanoyl, iso-C17) + phosphate in the cytosol. isoheptadecanoyl-Phosphatidylglycerophosphate phosphohydrolase (EC 3.1.3.27), encoded by (WP_000154044.1 or ECB_RS01920) or (WP_001256538.1 or ECB_RS06670).
- CDP-1,2-diisoheptadecanoylglycerol (15-methyl-hexadecanoyl, iso-C17) + L-serine → CMP + H+ + Phosphatidylserine (15-methyl-hexadecanoyl, iso-C17) in the cytosol. isoheptadecanoyl-CDPdiacylglycerol-serine O-phosphatidyltransferase (EC 2.7.8.8), encoded by ECB_RS13075.
- H+ + Phosphatidylserine (15-methyl-hexadecanoyl, iso-C17) → CO2 + Phosphatidylethanolamine (15-methyl-hexadecanoyl, iso-C17) in the cytosol. isoheptadecanoyl-phosphatidylserine decarboxylase (EC 4.1.1.65), encoded by ECB_RS21445.
- Glycerol 3-phosphate + NAD+ ⇌ Dihydroxyacetone phosphate + H+ + NADH in the cytosol. Glycerol-3-Phosphate Dehydrogenase (NAD) (EC 1.1.1.94), encoded by ECB_RS18355 or ECB_RS18355.
- Dihydroxyacetone phosphate + H2O → glycerone + phosphate in the cytosol. Alkaline Phosphatase (EC 3.1.3.1), encoded by WP_001301326.1 or ECB_RS01735.
- Acyl coenzyme A + Dihydroxyacetone phosphate ⇌ 1-acylglycerone 3-phosphate(2-) + CoA + H+ in the cytosol. Acyl-CoA:glycerone-phosphate O-acyltransferase, encoded by WP_001122777.1 or ECB_RS20655.
- Glycerol 3-phosphate + NADP+ → Dihydroxyacetone phosphate + H+ + NADPH in the cytosol. glycerol-3-phosphate dehydrogenase (NADP) (EC 1.1.1.94), encoded by ECB_RS18355 or ECB_RS18355.
- Glycerol 3-phosphate + Ubiquinone-8 → Dihydroxyacetone phosphate + Ubiquinol-8 in the cytosol. glycerol-3-phosphate dehydrogenase (ubiquinone-8) (EC 1.1.99.5), encoded by (WP_000448135.1 or ECB_RS17330) or ((WP_001209902.1 or ECB_RS11425) and (WP_000857257.1 or ECB_RS11420)).
- Glycerol 3-phosphate + Menaquinone 8 → Dihydroxyacetone phosphate + Menaquinol 8 in the cytosol. glycerol-3-phosphate dehydrogenase (menaquinone-8) (EC 1.1.99.5), encoded by (ECB_RS17330 or WP_000448135.1) or ((WP_000857257.1 or ECB_RS11420) and (WP_001209902.1 or ECB_RS11425)).
- 2-Demethylmenaquinone 8 + Glycerol 3-phosphate → 2-Demethylmenaquinol 8 + Dihydroxyacetone phosphate in the cytosol. glycerol-3-phosphate dehydrogenase (demethylmenaquinone-8) (EC 1.1.99.5), encoded by (ECB_RS17330 or WP_000448135.1) or ((WP_000857257.1 or ECB_RS11420) and (ECB_RS11425 or WP_001209902.1)).
- FAD + Glycerol 3-phosphate → Dihydroxyacetone phosphate + FADH2 in the cytosol. glycerol 3 phosphate dehydrogenase FAD irreversible, encoded by (WP_001209902.1 or ECB_RS11425) or (WP_000448135.1 or ECB_RS17330) or (ECB_RS11420 or WP_000857257.1).
- CDP-1,2-ditetradecanoylglycerol + L-serine → CMP + H+ + phosphatidylserine (ditetradecanoyl, n-C14:0) in the cytosol. Phosphatidylserine syntase (n-C14:0) (EC 2.7.8.8), encoded by ECB_RS13075.
- H+ + phosphatidylserine (ditetradecanoyl, n-C14:0) → CO2 + phosphatidylethanolamine (ditetradecanoyl, n-C14:0) in the cytosol. Phosphatidylserine decarboxylase (n-C14:0) (EC 4.1.1.65), encoded by ECB_RS21445.
- N-Acyl-L-amino acid + H2O ⇌ R total + H+ + L-2-Amino acid in the cytosol. N-Acyl-L-amino-acid amidohydrolase, encoded by WP_001277801.1.
- ATP + CoA + Pimelate → AMP + Pimeloyl-CoA + Diphosphate in the cytosol. 6-carboxyhexanoate-CoA ligase (EC 6.2.1.14), no gene assigned.
- 1,2-Diacyl-sn-glycerol (didodecanoyl, n-C12:0) + ATP → ADP + H+ + 1,2-didodecanoyl-sn-glycerol 3-phosphate in the cytosol. diacylglycerol kinase (n-C12:0) (EC 2.7.1.107), encoded by WP_000002907.1 or ECB_RS20825.
- 1,2-Diacyl-sn-glycerol (ditetradecanoyl, n-C14:0) + ATP → ADP + H+ + 1,2-ditetradecanoyl-sn-glycerol 3-phosphate in the cytosol. diacylglycerol kinase (n-C14:0) (EC 2.7.1.107), encoded by WP_000002907.1 or ECB_RS20825.
- 1,2-Diacyl-sn-glycerol (ditetradec-7-enoyl, n-C14:1) + ATP → ADP + H+ + 1,2-ditetradec-7-enoyl-sn-glycerol 3-phosphate in the cytosol. diacylglycerol kinase (n-C14:1) (EC 2.7.1.107), encoded by ECB_RS20825 or WP_000002907.1.
- 1,2-Diacyl-sn-glycerol (dihexadecanoyl, n-C16:0) + ATP → ADP + H+ + 1,2-dihexadecanoyl-sn-glycerol 3-phosphate in the cytosol. diacylglycerol kinase (n-C16:0) (EC 2.7.1.107), encoded by ECB_RS20825 or WP_000002907.1.
- 1,2-Diacyl-sn-glycerol (dihexadec-9-enoyl, n-C16:1) + ATP → ADP + H+ + 1,2-dihexadec-9-enoyl-sn-glycerol 3-phosphate in the cytosol. diacylglycerol kinase (n-C16:1) (EC 2.7.1.107), encoded by ECB_RS20825 or WP_000002907.1.
- 1,2-Diacyl-sn-glycerol (dioctadecanoyl, n-C18:0) + ATP → ADP + H+ + 1,2-dioctadecanoyl-sn-glycerol 3-phosphate in the cytosol. diacylglycerol kinase (n-C18:0) (EC 2.7.1.107), encoded by WP_000002907.1 or ECB_RS20825.
- 1,2-Diacyl-sn-glycerol (dioctadec-11-enoyl, n-C18:1) + ATP → ADP + H+ + 1,2-dioctadec-11-enoyl-sn-glycerol 3-phosphate in the cytosol. diacylglycerol kinase (n-C18:1) (EC 2.7.1.107), encoded by WP_000002907.1 or ECB_RS20825.
- (2-Aminoethyl)phosphonate + CTP + H+ → CMP-2-aminoethylphosphonate + Diphosphate in the cytosol. Ethanolamine-Phosphate Cytidylyltransferase (EC 2.7.7.14), encoded by ECB_RS03165.
- sn-Glycero-3-phosphocholine + H2O → Choline + Glycerol 3-phosphate + H+ in the cytosol. Glycerophosphodiester Phosphodiesterase (Glycerophosphocholine) (EC 3.1.4.2, 3.1.4.46), encoded by (ECB_RS17440 or WP_000779102.1 or WP_000073599.1) or ECB_RS11410.
- Choline + NADP+ ⇌ betaine aldehyde + H+ + NADPH in the cytosol. Choline dehydrogenase (NADP), encoded by WP_001301151.1 or ECB_RS21995 or ECB_RS07615 or WP_001058802.1 or ECB_RS18240 or ECB_RS01485 or WP_000645220.1 or ECB_RS06450.
- cholesterol + Phosphatidylcholine → lysophosphatidylcholine + cholesterol ester in the cytosol. Phosphatidylcholine:Sterol O-Acyltransferase (EC 2.3.1.43), encoded by WP_000524970.1 or ECB_RS03965 or WP_000118797.1.
- 2-Acyl-Sn-Glycero-3-Phosphocholine ⇌ lysophosphatidylcholine in the cytosol. Lysolecithin 2,3-acylmutase, encoded by ECB_RS16075 or WP_000071134.1.
- 1,2-Dianteisoheptadecanoyl-sn-glycerol + ATP → ADP + H+ + 1,2-dianteisoheptadecanoyl-sn-glycerol 3-phosphate (14-methyl-hexadecanoyl, anteiso-C17) in the cytosol. anteisoheptadecanoyl-Diacylglycerol kinase (EC 2.7.1.107), encoded by WP_000002907.1 or ECB_RS20825.
- 1,2-Dianteisopentadecanoyl-sn-glycerol + ATP → ADP + H+ + 1,2-dianteisopentadecanoyl-sn-glycerol 3-phosphate (12-methyl-tetradecanoyl, anteiso-C15) in the cytosol. anteisopentadecanoyl-Diacylglycerol kinase (EC 2.7.1.107), encoded by ECB_RS20825 or WP_000002907.1.
- 1,2-Diisoheptadecanoyl-sn-glycerol + ATP → ADP + H+ + 1,2-diisoheptadecanoyl-sn-glycerol 3-phosphate (15-methyl-hexadecanoyl, iso-C17) in the cytosol. isoheptadecanoyl-Diacylglycerol kinase (EC 2.7.1.107), encoded by ECB_RS20825 or WP_000002907.1.
- 1,2-Diisohexadecanoyl-sn-glycerol + ATP → ADP + H+ + 1,2-diisohexadecanoyl-sn-glycerol 3-phosphate (14-methyl-pentadecanoyl, iso-C16) in the cytosol. isohexadecanoyl-Diacylglycerol kinase (EC 2.7.1.107), encoded by ECB_RS20825 or WP_000002907.1.
- 1,2-Diisopentadecanoyl-sn-glycerol + ATP → ADP + H+ + 1,2-diisopentadecanoyl-sn-glycerol 3-phosphate (13-methyl-tetradecanoyl, iso-C15) in the cytosol. isopentadecanoyl-Diacylglycerol kinase (EC 2.7.1.107), encoded by ECB_RS20825 or WP_000002907.1.
- 1,2-Diisotetradecanoyl-sn-glycerol + ATP → ADP + H+ + 1,2-diisotetradecanoyl-sn-glycerol 3-phosphate (12-methyl-tridecanoyl, iso-C14) in the cytosol. isotetradecanoyl-Diacylglycerol kinase (EC 2.7.1.107), encoded by ECB_RS20825 or WP_000002907.1.
- 1-Acyl-sn-glycero-3-phosphoethanolamine (n-C12:0) + H2O → laurate + sn-Glycero-3-phosphoethanolamine + H+ in the cytosol. Lysophospholipase L1 (2-acylglycerophosphoethanolamine, n-C12:0) (EC 3.1.1.5), encoded by WP_000487654.1 or ECB_RS19605.
- sn-Glycero-3-phosphoethanolamine + H2O → Ethanolamine + Glycerol 3-phosphate + H+ in the cytosol. Glycerophosphodiester phosphodiesterase (Glycerophosphoethanolamine) (EC 3.1.4.46), encoded by (ECB_RS17440 or WP_000779102.1 or WP_000073599.1) or ECB_RS11410.
- 1-Acyl-sn-glycero-3-phosphoethanolamine (n-C14:0) + H2O → sn-Glycero-3-phosphoethanolamine + H+ + tetradecanoate (n-C14:0) in the cytosol. Lysophospholipase L1 (2-acylglycerophosphoethanolamine, n-C14:0) (EC 3.1.1.5), encoded by ECB_RS19605 or WP_000487654.1.
- 1-Acyl-sn-glycero-3-phosphoethanolamine (n-C14:1) + H2O → sn-Glycero-3-phosphoethanolamine + H+ + tetradecenoate (n-C14:1) in the cytosol. Lysophospholipase L1 (2-acylglycerophosphoethanolamine, n-C14:1) (EC 3.1.1.5), encoded by WP_000487654.1 or ECB_RS19605.
- 1-Acyl-sn-glycero-3-phosphoethanolamine (n-C16:0) + H2O → sn-Glycero-3-phosphoethanolamine + H+ + Hexadecanoate (n-C16:0) in the cytosol. Lysophospholipase L1 (2-acylglycerophosphoethanolamine, n-C16:0) (EC 3.1.1.5), encoded by WP_000487654.1 or ECB_RS19605.
- 1-Acyl-sn-glycero-3-phosphoethanolamine (n-C16:1) + H2O → sn-Glycero-3-phosphoethanolamine + H+ + Hexadecenoate (n-C16:1) in the cytosol. Lysophospholipase L1 (2-acylglycerophosphoethanolamine, n-C16:1) (EC 3.1.1.5), encoded by ECB_RS19605 or WP_000487654.1.
- 1-Acyl-sn-glycero-3-phosphoethanolamine (n-C18:0) + H2O → sn-Glycero-3-phosphoethanolamine + H+ + octadecanoate (n-C18:0) in the cytosol. Lysophospholipase L1 (2-acylglycerophosphoethanolamine, n-C18:0) (EC 3.1.1.5), encoded by ECB_RS19605 or WP_000487654.1.
- 1-Acyl-sn-glycero-3-phosphoethanolamine (n-C18:1) + H2O → sn-Glycero-3-phosphoethanolamine + H+ + octadecenoate (n-C18:1) in the cytosol. Lysophospholipase L1 (2-acylglycerophosphoethanolamine, n-C18:1) (EC 3.1.1.5), encoded by ECB_RS19605 or WP_000487654.1.
- 1-Acyl-sn-glycero-3-phosphoglycerol (n-C12:0) + H2O → laurate + Glycerophosphoglycerol + H+ in the cytosol. Lysophospholipase L1 (2-acylglycerophosphoglycerol, n-C12:0) (EC 3.1.1.5), encoded by WP_000487654.1 or ECB_RS19605.
- Glycerophosphoglycerol + H2O → Glycerol 3-phosphate + Glycerol + H+ in the cytosol. Glycerophosphodiester phosphodiesterase (Glycerophosphoglycerol) (EC 3.1.4.46), encoded by (ECB_RS17440 or WP_000073599.1 or WP_000779102.1) or ECB_RS11410.
- 1-Acyl-sn-glycero-3-phosphoglycerol (n-C14:0) + H2O → Glycerophosphoglycerol + H+ + tetradecanoate (n-C14:0) in the cytosol. Lysophospholipase L1 (2-acylglycerophosphoglycerol, n-C14:0) (EC 3.1.1.5), encoded by ECB_RS19605 or WP_000487654.1.
- 1-Acyl-sn-glycero-3-phosphoglycerol (n-C14:1) + H2O → Glycerophosphoglycerol + H+ + tetradecenoate (n-C14:1) in the cytosol. Lysophospholipase L1 (2-acylglycerophosphoglycerol, n-C14:1) (EC 3.1.1.5), encoded by ECB_RS19605 or WP_000487654.1.
- 1-Acyl-sn-glycero-3-phosphoglycerol (n-C16:0) + H2O → Glycerophosphoglycerol + H+ + Hexadecanoate (n-C16:0) in the cytosol. Lysophospholipase L1 (2-acylglycerophosphoglycerol, n-C16:0) (EC 3.1.1.5), encoded by ECB_RS19605 or WP_000487654.1.
- 1-Acyl-sn-glycero-3-phosphoglycerol (n-C16:1) + H2O → Glycerophosphoglycerol + H+ + Hexadecenoate (n-C16:1) in the cytosol. Lysophospholipase L1 (2-acylglycerophosphoglycerol, n-C16:1) (EC 3.1.1.5), encoded by WP_000487654.1 or ECB_RS19605.
- 1-Acyl-sn-glycero-3-phosphoglycerol (n-C18:0) + H2O → Glycerophosphoglycerol + H+ + octadecanoate (n-C18:0) in the cytosol. Lysophospholipase L1 (2-acylglycerophosphoglycerol, n-C18:0) (EC 3.1.1.5), encoded by ECB_RS19605 or WP_000487654.1.
- 1-Acyl-sn-glycero-3-phosphoglycerol (n-C18:1) + H2O → Glycerophosphoglycerol + H+ + octadecenoate (n-C18:1) in the cytosol. Lysophospholipase L1 (2-acylglycerophosphoglycerol, n-C18:1) (EC 3.1.1.5), encoded by ECB_RS19605 or WP_000487654.1.
- 2-dodecanoyl-sn-glycerol 3-phosphate + H2O → laurate + Glycerol 3-phosphate + 2 H+ in the cytosol. Lysophospholipase L2 (2-acylglycerophosphotidate, n-C12:0) (EC 3.1.1.5), encoded by WP_000487654.1 or ECB_RS19605.
- 2-tetradecanoyl-sn-glycerol 3-phosphate + H2O → Glycerol 3-phosphate + 2 H+ + tetradecanoate (n-C14:0) in the cytosol. Lysophospholipase L2 (2-acylglycerophosphotidate, n-C14:0) (EC 3.1.1.5), encoded by ECB_RS19605 or WP_000487654.1.
- 2-tetradec-7-enoyl-sn-glycerol 3-phosphate + H2O → Glycerol 3-phosphate + 2 H+ + tetradecenoate (n-C14:1) in the cytosol. Lysophospholipase L2 (2-acylglycerophosphotidate, n-C14:1) (EC 3.1.1.5), encoded by WP_000487654.1 or ECB_RS19605.
- 2-hexadecanoyl-sn-glycerol 3-phosphate + H2O → Glycerol 3-phosphate + 2 H+ + Hexadecanoate (n-C16:0) in the cytosol. Lysophospholipase L2 (2-acylglycerophosphotidate, n-C16:0) (EC 3.1.1.5), encoded by WP_000487654.1 or ECB_RS19605.
- 2-hexadec-9-enoyl-sn-glycerol 3-phosphate + H2O → Glycerol 3-phosphate + 2 H+ + Hexadecenoate (n-C16:1) in the cytosol. Lysophospholipase L2 (2-acylglycerophosphotidate, n-C16:1) (EC 3.1.1.5), encoded by ECB_RS19605 or WP_000487654.1.
- 2-octadecanoyl-sn-glycerol 3-phosphate + H2O → Glycerol 3-phosphate + 2 H+ + octadecanoate (n-C18:0) in the cytosol. Lysophospholipase L2 (2-acylglycerophosphotidate, n-C18:0) (EC 3.1.1.5), encoded by WP_000487654.1 or ECB_RS19605.
- 2-octadec-11-enoyl-sn-glycerol 3-phosphate + H2O → Glycerol 3-phosphate + 2 H+ + octadecenoate (n-C18:1) in the cytosol. Lysophospholipase L2 (2-acylglycerophosphotidate, n-C18:1) (EC 3.1.1.5), encoded by ECB_RS19605 or WP_000487654.1.
- 2-Acyl-sn-glycero-3-phosphoethanolamine (n-C12:0) + H2O → laurate + sn-Glycero-3-phosphoethanolamine + H+ in the cytosol. Lysophospholipase L2 (2-acylglycerophosphoethanolamine, n-C12:0) (EC 3.1.1.5), encoded by ECB_RS19605 or WP_000487654.1.
- 2-Acyl-sn-glycero-3-phosphoethanolamine (n-C14:0) + H2O → sn-Glycero-3-phosphoethanolamine + H+ + tetradecanoate (n-C14:0) in the cytosol. Lysophospholipase L2 (2-acylglycerophosphoethanolamine, n-C14:0) (EC 3.1.1.5), encoded by WP_000487654.1 or ECB_RS19605.
- 2-Acyl-sn-glycero-3-phosphoethanolamine (n-C14:1) + H2O → sn-Glycero-3-phosphoethanolamine + H+ + tetradecenoate (n-C14:1) in the cytosol. Lysophospholipase L2 (2-acylglycerophosphoethanolamine, n-C14:1) (EC 3.1.1.5), encoded by WP_000487654.1 or ECB_RS19605.
- 2-Acyl-sn-glycero-3-phosphoethanolamine (n-C16:0) + H2O → sn-Glycero-3-phosphoethanolamine + H+ + Hexadecanoate (n-C16:0) in the cytosol. Lysophospholipase L2 (2-acylglycerophosphoethanolamine, n-C16:0) (EC 3.1.1.5), encoded by ECB_RS19605 or WP_000487654.1.
- 2-Acyl-sn-glycero-3-phosphoethanolamine (n-C16:1) + H2O → sn-Glycero-3-phosphoethanolamine + H+ + Hexadecenoate (n-C16:1) in the cytosol. Lysophospholipase L2 (2-acylglycerophosphoethanolamine, n-C16:1) (EC 3.1.1.5), encoded by ECB_RS19605 or WP_000487654.1.
- 2-Acyl-sn-glycero-3-phosphoethanolamine (n-C18:0) + H2O → sn-Glycero-3-phosphoethanolamine + H+ + octadecanoate (n-C18:0) in the cytosol. Lysophospholipase L2 (2-acylglycerophosphoethanolamine, n-C18:0) (EC 3.1.1.5), encoded by WP_000487654.1 or ECB_RS19605.
- 2-Acyl-sn-glycero-3-phosphoethanolamine (n-C18:1) + H2O → sn-Glycero-3-phosphoethanolamine + H+ + octadecenoate (n-C18:1) in the cytosol. Lysophospholipase L2 (2-acylglycerophosphoethanolamine, n-C18:1) (EC 3.1.1.5), encoded by ECB_RS19605 or WP_000487654.1.
- 2-Acyl-sn-glycero-3-phosphoglycerol (n-C12:0) + H2O → laurate + Glycerophosphoglycerol + H+ in the cytosol. Lysophospholipase L2 (2-acylglycerophosphoglycerol, n-C12:0) (EC 3.1.1.5), encoded by ECB_RS19605 or WP_000487654.1.
- 2-Acyl-sn-glycero-3-phosphoglycerol (n-C14:0) + H2O → Glycerophosphoglycerol + H+ + tetradecanoate (n-C14:0) in the cytosol. Lysophospholipase L2 (2-acylglycerophosphoglycerol, n-C14:0) (EC 3.1.1.5), encoded by ECB_RS19605 or WP_000487654.1.
- 2-Acyl-sn-glycero-3-phosphoglycerol (n-C14:1) + H2O → Glycerophosphoglycerol + H+ + tetradecenoate (n-C14:1) in the cytosol. Lysophospholipase L2 (2-acylglycerophosphoglycerol, n-C14:1) (EC 3.1.1.5), encoded by ECB_RS19605 or WP_000487654.1.
- 2-Acyl-sn-glycero-3-phosphoglycerol (n-C16:0) + H2O → Glycerophosphoglycerol + H+ + Hexadecanoate (n-C16:0) in the cytosol. Lysophospholipase L2 (2-acylglycerophosphoglycerol, n-C16:0) (EC 3.1.1.5), encoded by WP_000487654.1 or ECB_RS19605.
- 2-Acyl-sn-glycero-3-phosphoglycerol (n-C16:1) + H2O → Glycerophosphoglycerol + H+ + Hexadecenoate (n-C16:1) in the cytosol. Lysophospholipase L2 (2-acylglycerophosphoglycerol, n-C16:1) (EC 3.1.1.5), encoded by WP_000487654.1 or ECB_RS19605.
- 2-Acyl-sn-glycero-3-phosphoglycerol (n-C18:0) + H2O → Glycerophosphoglycerol + H+ + octadecanoate (n-C18:0) in the cytosol. Lysophospholipase L2 (2-acylglycerophosphoglycerol, n-C18:0) (EC 3.1.1.5), encoded by WP_000487654.1 or ECB_RS19605.
- 2-Acyl-sn-glycero-3-phosphoglycerol (n-C18:1) + H2O → Glycerophosphoglycerol + H+ + octadecenoate (n-C18:1) in the cytosol. Lysophospholipase L2 (2-acylglycerophosphoglycerol, n-C18:1) (EC 3.1.1.5), encoded by ECB_RS19605 or WP_000487654.1.
- H2O + Serine phosphoethanolamine ⇌ O-phosphonatoethanaminium(1-) + H+ + L-serine in the cytosol. Serine-phosphoethanolamine ethanolaminephosphohydrolase, encoded by ECB_RS15345.
- CTP + O-phosphonatoethanaminium(1-) + H+ → CDP-ethanolamine(1-) + Diphosphate in the cytosol. Phosphoethanolamine Cytidyltransferase (EC 2.7.7.14), encoded by ECB_RS03165.
- 1-alkyl 2-acylglycerol + CDP-ethanolamine(1-) + H+ → 1-alkyl 2-acylglycerol 3-phosphoethanolamine + CMP + H2O in the cytosol. Alkyl Acylglycerol Phosphoethanolamine Transferase, encoded by WP_000964131.1 or ECB_RS00460.
- S-Adenosyl-L-methionine + O-phosphonatoethanaminium(1-) ⇌ N-methylethanolaminium phosphate(1-) + S-Adenosyl-L-homocysteine + H+ in the cytosol. S-Adenosyl-L-Methionine:Ethanolamine-Phosphate N-Methyltransferase (EC 2.1.1.103), encoded by WP_000139084.1.
- N-methylethanolaminium phosphate(1-) + CTP + H+ ⇌ CDP-N-methylethanolamine + Diphosphate in the cytosol. CTP:N-methylethanolamine-phosphate cytidylyltransferase, encoded by ECB_RS13725 or WP_000246144.1.

Subsystem: Glycerophospholipid metabolism